Galactose metabolism in Lactobacillus amylolyticus
Subsystem of Lactobacillus amylolyticus strain L6 (Tjmoutinho/Lactobacillus), a genome-scale metabolic model of Lactobacillus amylolyticus. It holds 12 reactions and 13 genes.
The model file names no subsystems; reactions are grouped by the subsystem or pathway that their identifiers have in BiGG, VMH, KEGG or MetaCyc, so a group may be only a fragment of its pathway.

reaction | equation | compartment | EC | gene rule | PMID
UTP:D-Tagatose 6-phosphate 1-phosphotransferase | UTP + D-Tagatose 6-phosphate ⇌ UDP + H+ + D-Tagatose 1,6-biphosphate | cytosol | 2.7.1.11 | 83683_._3_._peg_._1424 or 83683_._3_._peg_._1425 | -
CTP:D-Tagatose 6-phosphate 1-phosphotransferase | CTP + D-Tagatose 6-phosphate ⇌ H+ + CDP + D-Tagatose 1,6-biphosphate | cytosol | 2.7.1.11 | 83683_._3_._peg_._1424 or 83683_._3_._peg_._1425 | -
ATP:D-tagatose-6-phosphate 1-phosphotransferase | ATP + D-Tagatose 6-phosphate ⇌ ADP + H+ + D-Tagatose 1,6-biphosphate | cytosol | 2.7.1.11, 2.7.1.144, 2.7.1.56 | 83683_._3_._peg_._1293 or 83683_._3_._peg_._742 or (83683_._3_._peg_._1424 or 83683_._3_._peg_._1425) or 83683_._3_._peg_._479 | -
ITP:D-Tagatose 6-phosphate 1-phosphotransferase | ITP + D-Tagatose 6-phosphate ⇌ H+ + IDP + D-Tagatose 1,6-biphosphate | cytosol | 2.7.1.11 | 83683_._3_._peg_._1424 or 83683_._3_._peg_._1425 | -
UDPglucose 4-epimerase | UDP-glucose ⇌ UDP-galactose | cytosol | 5.1.3.2 | 83683_._3_._peg_._477 | -
UTP:alpha-D-galactose-1-phosphate uridylyltransferase | UTP + D-Galactose 1-phosphate ⇌ PPi + UDP-galactose | cytosol | 2.7.7.10 | 83683_._3_._peg_._1329 or 83683_._3_._peg_._480 | -
a-galactosidase (stachyose) | H2O + Stachyose → Galactose + Melitose | cytosol | 3.2.1.22 | 83683_._3_._peg_._1632 or 83683_._3_._peg_._1647 or 83683_._3_._peg_._1648 or 83683_._3_._peg_._1661 | -
melibiose galactohydrolase | H2O + Melibiose ⇌ D-Glucose + Galactose | cytosol | 3.2.1.22 | 83683_._3_._peg_._1632 or 83683_._3_._peg_._1647 or 83683_._3_._peg_._1648 or 83683_._3_._peg_._1661 | -
ATP:D-galactose 1-phosphotransferase | ATP + Galactose ⇌ ADP + H+ + D-Galactose 1-phosphate | cytosol | 2.7.1.6 | 83683_._3_._peg_._479 | -
Raffinose galactohydrolase | H2O + Melitose → Sucrose + Galactose | cytosol | 3.2.1.22 | 83683_._3_._peg_._1632 or 83683_._3_._peg_._1647 or 83683_._3_._peg_._1648 or 83683_._3_._peg_._1661 | -
sucrose glucohydrolase | H2O + Sucrose → D-Glucose + D-Fructose | cytosol | 3.2.1.10, 3.2.1.20, 3.2.1.48 | 83683_._3_._peg_._1347 | -
rxn03838 | H2O + Manninotriose → Galactose + Melibiose | cytosol | 3.2.1.22 | 83683_._3_._peg_._1632 or 83683_._3_._peg_._1647 or 83683_._3_._peg_._1648 or 83683_._3_._peg_._1661 | -

Genes: 83683_._3_._peg_._1424, 83683_._3_._peg_._1425, 83683_._3_._peg_._1293, 83683_._3_._peg_._742, 83683_._3_._peg_._479, 83683_._3_._peg_._477, 83683_._3_._peg_._1347, 83683_._3_._peg_._1632, 83683_._3_._peg_._1647, 83683_._3_._peg_._1648, 83683_._3_._peg_._1661, 83683_._3_._peg_._1329, 83683_._3_._peg_._480